Escherichia coli str. K-12 substr. MG1655 (brsynth/rpExtractSink): seed:Thiamin biosynthesis
Organism: Escherichia coli K-12
5 reactions and 5 genes.
The model file names no subsystems; reactions are grouped by the subsystem or pathway that their identifiers have in BiGG, VMH, KEGG or MetaCyc, so a group may be only a fragment of its pathway.

1. R10A77C5A, EC 2.7.1.49
   ATP + 4-amino-5-hydroxymethyl-2-methylpyrimidine → H(+) + ADP + 4-amino-2-methyl-5-(phosphooxymethyl)pyrimidine  (cytoplasm)
   Genes: PDXK_ECOLI or THID_ECOLI
   Rhea 23096, 23097; KEGG R03471; MetaNetX MNXR100664

2. R81D753DC, EC 2.7.4.7
   ATP + 4-amino-2-methyl-5-(phosphooxymethyl)pyrimidine → 4-amino-2-methyl-5-(diphosphonooxymethyl)pyrimidine + ADP  (cytoplasm)
   Genes: THID_ECOLI
   Rhea 19893, 19894; KEGG R04509; MetaNetX MNXR103045

3. R13F29A9B, EC 2.5.1.3
   H(+) + 4-amino-2-methyl-5-(diphosphonooxymethyl)pyrimidine + 4-methyl-5-(2-phosphonooxyethyl)-thiazole → diphosphate + thiamine phosphate  (cytoplasm)
   Genes: THIE_ECOLI
   Rhea 22328, 22329; KEGG R03223; MetaNetX MNXR104908

4. R5660F446, EC 2.7.4.16
   ATP + thiamine phosphate → thiamine diphosphate + ADP  (cytoplasm)
   Genes: THIL_ECOLI
   Rhea 15913, 15914; KEGG R00617; MetaNetX MNXR104907

5. R973E9D4F, EC 2.7.1.50
   ATP + 5-(2-hydroxyethyl)-4-methylthiazole → H(+) + ADP + 4-methyl-5-(2-phosphonooxyethyl)-thiazole  (cytoplasm)
   Genes: THIM_ECOLI
   Rhea 24212, 24213; KEGG R04448; MetaNetX MNXR100611